One subsystem of Rectum.out.p_ctg.gfa.seq.fa.len.circular.fa.090 (ParkinsonLab/ChickenGIT_modeling), a genome-scale metabolic model of an organism or community that the file does not name: 4 reactions and 3 genes.

1. acetyl-CoA:phosphate acetyltransferase, EC 2.3.1.8
   Phosphate + Acetyl-CoA <=> CoA + Acetylphosphate  (cytosol)
   Genes: Rectum_out_p_ctg_gfa_seq_fa_len_circular_1001609_1000623

2. ATP:acetate phosphotransferase, EC 2.7.2.1
   ATP + Acetate <=> ADP + Acetylphosphate  (cytosol)
   Genes: Rectum_out_p_ctg_gfa_seq_fa_len_circular_1000538_999354

3. 5,10-methylenetetrahydrofolate:NADP+ oxidoreductase, EC 1.5.1.5
   NADP + 5-10-Methylenetetrahydrofolate <=> NADPH + 5-10-Methenyltetrahydrofolate  (cytosol)
   Genes: Rectum_out_p_ctg_gfa_seq_fa_len_circular_689969_690793

4. 5,10-Methenyltetrahydrofolate 5-hydrolase(decyclizing), EC 3.5.4.9
   H2O + 5-10-Methenyltetrahydrofolate <=> H+ + 10-Formyltetrahydrofolate  (cytosol)
   Genes: Rectum_out_p_ctg_gfa_seq_fa_len_circular_689969_690793

Subsystem: purine nucleobases degradation II (anaerobic)